Sphingolipid metabolism in Escherichia coli DEC9C
Subsystem of AGORA2 Escherichia coli DEC9C, a genome-scale metabolic model of Escherichia coli DEC9C, version 2.01. It holds 10 reactions and 6 genes.

1. N-Acetyl-D-galactosaminyl-(N-acetylneuraminyl)-D-galactosyl-D-glucosylceramide Hydrolase
   N-Acetyl-D-galactosaminyl-1,4-beta-N-acetylneuraminyl-2,3-alpha-D- galactosyl-1,4-beta-D-glucosylceramide + H2O <-> N-acetylneuraminate + GA2  (cytosol)
   Genes: WP_000871517.1

2. (N-Acetylneuraminyl)-D-galactosyl-D-glucosylceramide hydrolase
   beta-D-Galactosyl-1,4-beta-D-glucosylceramide + N-acetylneuraminate <-> alpha-N-acetylneuraminosyl-(2->3)-beta-D-galactosyl-(1->4)-beta-D-glucosylceramide(1-) + H2O  (cytosol)
   Genes: WP_000871517.1

3. beta-D-Galactosyl-1,4-beta-D-glucosylceramide galactohydrolase
   beta-D-Galactosyl-1,4-beta-D-glucosylceramide + H2O <-> D-Galactose + D-glucosyl-N-acylsphingosine  (cytosol)
   Genes: BD56_RS22015

4. beta-D-Galactosyl-1,4-beta-D-glucosylceramide galactohydrolase
   beta-D-Galactosyl-1,4-beta-D-glucosylceramide + H2O <-> beta D-Galactose + D-glucosyl-N-acylsphingosine  (cytosol)
   Genes: BD56_RS22015

5. Sialidase, Cytosol (Neu2)
   N-acetylneuraminosyl-D-galactosyl-N-acetyl-D-galactosaminyl-(N-acetylneuraminosyl)-D-galactosyl-D-glucosylceramide dianion + H2O -> N-acetylneuraminate + ganglioside GM1  (cytosol)
   Genes: WP_000871517.1

6. Serine C-Palmitoyltransferase, EC 2.3.1.50
   H+ + Palmitoyl-CoA (n-C16:0CoA) + L-serine -> (2S)-1-hydroxy-3-oxooctadecan-2-aminium + CO2 + CoA  (cytosol)
   Genes: WP_000184877.1

7. S-Adenosyl-L-Methionine:Methylethanolamine Phosphate N-Methyltransferase, EC 2.1.1.103
   N-methylethanolaminium phosphate(1-) + S-Adenosyl-L-methionine <-> Phosphodimethylethanolamine + S-Adenosyl-L-homocysteine + 2 H+  (cytosol)
   Genes: WP_000139043.1

8. S-Adenosyl-L-Methionine:Phosphodimethylethanolamine N-Methyltransferase, EC 2.1.1.103
   Phosphodimethylethanolamine + S-Adenosyl-L-methionine <-> S-Adenosyl-L-homocysteine + choline phosphate(1-)  (cytosol)
   Genes: WP_000139043.1

9. Sphingomyelin Phosphodiesterase, EC 3.1.4.12
   H2O + sphingomyelin betaine -> choline phosphate(1-) + N-acylsphingosine + H+  (cytosol)
   Genes: BD56_RS01285

10. Sphingomyelin Synthase (Homo Sapiens)
   N-acylsphingosine + Phosphatidylcholine -> diglyceride + sphingomyelin betaine  (cytosol)
   Genes: WP_000461631.1